Lactobacillus plantarum strain A6 (Tjmoutinho/Lactobacillus): Steroid biosynthesis
Organism: Lactiplantibacillus plantarum
3 reactions and 1 gene.
The model file names no subsystems; reactions are grouped by the subsystem or pathway that their identifiers have in BiGG, VMH, KEGG or MetaCyc, so a group may be only a fragment of its pathway.

- S-Adenosyl-L-methionine + Cycloartenol <=> S-Adenosyl-homocysteine + H+ + 24-Methylenecycloartanol in the cytosol. rxn07312 (EC 2.1.1.41), encoded by 1590_._547_._peg_._530.
- S-Adenosyl-L-methionine + Zymosterol <=> S-Adenosyl-homocysteine + H+ + Fecosterol in the cytosol. S-Adenosyl-L-methionine:zymosterol C-methyltransferase (EC 2.1.1.41), encoded by 1590_._547_._peg_._530.
- Lanosterol => Squalene 2,3-oxide in the cytosol. (S)-2,3-Epoxysqualene mutase (cyclizing, lanosterol-forming) (EC 5.4.99.7), no gene assigned.